Achromobacter_insuavis_AXX-A_fna_assembly_RAST_fbamodel_SEED_model (opencobra/COBRA.papers): One carbon pool by folate
Organism: Achromobacter insuavis
8 reactions and 8 genes.
The model file names no subsystems; reactions are grouped by the subsystem or pathway that their identifiers have in BiGG, VMH, KEGG or MetaCyc, so a group may be only a fragment of its pathway.

1. 5-methyltetrahydrofolate:NADP+ oxidoreductase (rxn00910_c0), EC 1.5.1.20
   NADP + 5-Methyltetrahydrofolate <=> NADPH + H+ + 5-10-Methylenetetrahydrofolate  (cytosol_0)
   Genes: Achromobacter_insuavis_AXX-A.fna_assembly.RAST.CDS.1836 or Achromobacter_insuavis_AXX-A.fna_assembly.RAST.CDS.2392

2. 5,10-methylenetetrahydrofolate:NADP+ oxidoreductase (rxn00907_c0), EC 1.5.1.5
   NADP + 5-10-Methylenetetrahydrofolate <=> NADPH + 5-10-Methenyltetrahydrofolate  (cytosol_0)
   Genes: Achromobacter_insuavis_AXX-A.fna_assembly.RAST.CDS.4468 and Achromobacter_insuavis_AXX-A.fna_assembly.RAST.CDS.4468

3. 5,10-Methenyltetrahydrofolate 5-hydrolase(decyclizing) (rxn01211_c0), EC 3.5.4.9
   H2O + 5-10-Methenyltetrahydrofolate <=> H+ + 10-Formyltetrahydrofolate  (cytosol_0)
   Genes: Achromobacter_insuavis_AXX-A.fna_assembly.RAST.CDS.4468 and Achromobacter_insuavis_AXX-A.fna_assembly.RAST.CDS.4468

4. S Aminomethyldihydrolipoylprotein 6S tetrahydrofolate aminomethyltransferase ammonia forming (rxn01652_c0), EC 2.1.2.10
   H2O + 5-10-Methenyltetrahydrofolate <=> H+ + 5-Formyltetrahydrofolate  (cytosol_0)
   Genes: Achromobacter_insuavis_AXX-A.fna_assembly.RAST.CDS.2811

5. 5-Formyltetrahydrofolate cyclo-ligase (ADP-forming) (rxn01653_c0), EC 6.3.3.2
   ATP + 5-Formyltetrahydrofolate => ADP + Phosphate + 5-10-Methenyltetrahydrofolate  (cytosol_0)
   Genes: Achromobacter_insuavis_AXX-A.fna_assembly.RAST.CDS.1829

6. 5-methyltetrahydrofolate:NAD+ oxidoreductase (rxn04954_c0), EC 1.5.1.20
   NAD + 5-Methyltetrahydrofolate <=> NADH + H+ + 5-10-Methylenetetrahydrofolate  (cytosol_0)
   Genes: Achromobacter_insuavis_AXX-A.fna_assembly.RAST.CDS.1836 or Achromobacter_insuavis_AXX-A.fna_assembly.RAST.CDS.2392

7. 5,6,7,8-Tetrahydrofolate:NADP+ oxidoreductase (rxn00686_c0), EC 1.5.1.3
   NADP + Tetrahydrofolate <=> NADPH + H+ + Dihydrofolate  (cytosol_0)
   Genes: Achromobacter_insuavis_AXX-A.fna_assembly.RAST.CDS.1357 or Achromobacter_insuavis_AXX-A.fna_assembly.RAST.CDS.360 or Achromobacter_insuavis_AXX-A.fna_assembly.RAST.CDS.5142

8. Dihydrofolate:NADP+ oxidoreductase (rxn01602_c0), EC 1.5.1.3
   NADP + Dihydrofolate <=> NADPH + H+ + Folate  (cytosol_0)
   Genes: Achromobacter_insuavis_AXX-A.fna_assembly.RAST.CDS.1357 or Achromobacter_insuavis_AXX-A.fna_assembly.RAST.CDS.360 or Achromobacter_insuavis_AXX-A.fna_assembly.RAST.CDS.5142

Genes: Achromobacter_insuavis_AXX-A.fna_assembly.RAST.CDS.1836, Achromobacter_insuavis_AXX-A.fna_assembly.RAST.CDS.2392, Achromobacter_insuavis_AXX-A.fna_assembly.RAST.CDS.4468, Achromobacter_insuavis_AXX-A.fna_assembly.RAST.CDS.1829, Achromobacter_insuavis_AXX-A.fna_assembly.RAST.CDS.2811, Achromobacter_insuavis_AXX-A.fna_assembly.RAST.CDS.1357, Achromobacter_insuavis_AXX-A.fna_assembly.RAST.CDS.360, Achromobacter_insuavis_AXX-A.fna_assembly.RAST.CDS.5142